One subsystem of Generated from BioCyc Pathway/Genome Database (djinnome/ypes214092cyc), a genome-scale metabolic model of an organism or community that the file does not name: 3 reactions and 2 genes.

- XMP + ammonium + ATP → GMP + AMP + diphosphate + 2 H+ in the CCO-CYTOSOL. Xanthosine-5'-phosphate:ammonia ligase (AMP-forming), encoded by YPO2870.
- GMP + ATP → GDP + ADP in the CCO-CYTOSOL. ATP:(d)GMP phosphotransferase (EC 2.7.4.8), encoded by YPO0040.
- XMP + H2O + L-glutamine + ATP → 2 H+ + L-glutamate + GMP + diphosphate + AMP in the CCO-CYTOSOL. Xanthosine-5'-phosphate:L-glutamine amido-ligase (AMP-forming) (EC 6.3.5.2), encoded by YPO2870.

Subsystem: PWY-7221, PWY-6125, PWY-7228, PWY-841, DENOVOPURINE2-PWY